Sulfur cycle - Psychrobacter sp. P11G5
KEGG pathway psyg01320
Organism: Psychrobacter sp. P11G5 (Prokaryotes > Bacteria > other Gammaproteobacteria > Psychrobacter)
Projected from a reference pathway through KEGG orthologs, so not all of it need apply to this organism.
Class: Pathway map

## Reactions
* Sulfate => Adenylyl sulfate. ATP + Sulfate <=> Diphosphate + Adenylyl sulfate (R00529, EC 2.7.7.4). Catalysed by sulfate adenylyltransferase: sat (AK825_07500).
* 3'-Phosphoadenylyl sulfate => Sulfite. Thioredoxin + 3'-Phosphoadenylyl sulfate <=> Thioredoxin disulfide + Sulfite + Adenosine 3',5'-bisphosphate (R02021, EC 1.8.4.8). Catalysed by phosphoadenosine phosphosulfate reductase: AK825_07515.
* Sulfite => Hydrogen sulfide. Hydrogen sulfide + 3 NADP+ + 3 H2O <=> Sulfite + 3 NADPH + 3 H+ (R00858, EC 1.8.1.2). Catalysed by sulfite reductase (NADPH) hemoprotein beta-component: AK825_07505.
* Links S,S-Dimethyl-beta-propiothetin and Dimethyl sulfide. S,S-Dimethyl-beta-propiothetin + ATP + CoA <=> Dimethyl sulfide + Propenoyl-CoA + ADP + Orthophosphate (R13453). Catalysed by DMSP lyase: AK825_07060.

## Modules complete in this genome
* Dimethylsulfoniopropionate (DMSP) degradation, cleavage pathway, DMSP => propionyl-CoA (M00993)
